A KEGG organism pathway
Organism: Clostridium botulinum A3 Loch Maree (Prokaryotes > Bacteria > Clostridia > Clostridium)
The steps and any description are KEGG's general ones. This genome's genes are matched to them by orthology.

Interactions and regulation (reference wiring, genes placed by orthology)
* CLK_0452 [agrD]/CLK_3520 [agrD]/CLK_3527 [agrD] is linked to CLK_0626 [agrC] via AIP-1/AIP-2/AIP-3.
* CLK_0626 [agrC] activates CLK_0624 [agrA] by phosphorylation.
* CLK_0624 [agrA] induces expression of CLK_0624 [agrA], CLK_0626 [agrC], CLK_0452 [agrD]/CLK_3520 [agrD]/CLK_3527 [agrD] and CLK_0453 [agrB]/CLK_3519 [agrB]/CLK_3526 [agrB].
* CLK_0624 [agrA] induces expression of CLK_3682 [blpA] and CLK_3683 [blpB].
* luxS is linked to R-THMF (relation type not given).
* CLK_0453 [agrB]/CLK_3519 [agrB]/CLK_3526 [agrB] is linked to CLK_0626 [agrC] via GBAP.
* CLK_1053 [nisK]/CLK_1381 [nisK] activates CLK_1052 [nisR]/CLK_1382 [nisR] by phosphorylation.
* CLK_1052 [nisR]/CLK_1382 [nisR] induces expression of CLK_1053 [nisK]/CLK_1381 [nisK], CLK_1052 [nisR]/CLK_1382 [nisR], CLK_1049 [nisF], CLK_1050 [nisE] and CLK_1051 [nisG].

Genes
* luxS (CLK_0141): S-ribosylhomocysteinase LuxS [K07173; EC 4.4.1.21]
* hfq (CLK_1178): RNA chaperone Hfq [K03666]
* CLK_1372: glutamate decarboxylase [K01580; EC 4.1.1.15]
* CLK_1853: amino acid permease family protein [K20265]
* CLK_3531: amino acid permease family protein [K20265]
* CLK_0549: putative ABC transporter, solute-binding protein [K02055]
* CLK_0551: ABC transporter, permease protein [K02053]
* CLK_0550: ABC transporter, permease protein [K02054]
* CLK_0552: ABC transporter, ATP-binding protein [K02052]
* CLK_3657: putative high-affinity branched-chain amino acid ABC transporter, amino acid-binding protein [K01999]
* CLK_3658: high-affinity branched-chain amino acid ABC transporter, permease protein [K01997]
* CLK_3659: putative high-affinity branched-chain amino acid ABC transporter, permease protein [K01998]
* CLK_3660: putative high-affinity branched chain amino acid ABC transporter, ATP-binding protein [K01995]
* CLK_3661: putative high-affinity branched chain amino acid ABC transporter, ATP-binding protein [K01996]
* CLK_1969: AMP-binding protein [K01897; EC 6.2.1.3]
* CLK_0779: transcriptional regulator, Crp/Fnr family [K10914]
* ribD (CLK_2263): riboflavin biosynthesis protein RibD [K11752; EC 3.5.4.26, 1.1.1.193]
* CLK_0284: putative membrane protein [K09936]
* CLK_0289: putative membrane protein [K09936]
* CLK_2798: putative membrane protein [K09936]
* CLK_3062: putative membrane protein [K09936]
* CLK_0452: hypothetical protein [K07800]
* CLK_3520: putative lipoprotein [K07800]
* CLK_3527: hypothetical protein [K07800]
* CLK_0453: putative AIP processing-secretion protein [K07813]
* CLK_3519: putative accessory gene regulator protein B [K07813]
* CLK_3526: putative accessory gene regulator protein B [K07813]
* CLK_0626: sensor histidine kinase [K07706; EC 2.7.13.3]
* CLK_0624: DNA-binding response regulator, LytTr family [K07707]
* CLK_2547: oligopeptide/dipeptide ABC transporter, oligopeptide/dipeptide-binding protein [K15580]
* CLK_2681: bacterial extracellular solute-binding protein, family 5 [K15580]
* CLK_2546: oligopeptide/dipeptide ABC transporter, permease protein [K15581]
* CLK_2545: oligopeptide/dipeptide ABC transporter, permease protein [K15582]
* CLK_2544: oligopeptide/dipeptide ABC transporter, ATP-binding protein [K15583]
* CLK_2543: oligopeptide/dipeptide ABC transporter, ATP-binding protein [K10823]
* CLK_3682: ABC transporter CbaT [K20344]
* CLK_3683: putative bacteriocin ABC transporter, bacteriocin-binding protein [K20345]
* CLK_0215: methyl-accepting chemotaxis protein/bacterial extracellular solute-binding protein, family 5 [K02035]
* CLK_0668: putative oligopeptide ABC transporter, oligopeptide-binding protein [K02035]
* CLK_0799: peptide/opine/nickel uptake ABC transporter, PepT family, substrate-binding protein [K02035]
* CLK_1134: peptide/opine/nickel uptake ABC transporter, PepT family, substrate-binding protein [K02035]
* CLK_0044: nickel transport system permease protein NikB [K02033]
* CLK_0667: putative oligopeptide ABC transporter, permease protein [K02033]
* CLK_0800: peptide/opine/nickel uptake ABC transporter, PepT family, permease protein [K02033]
* CLK_1135: peptide/opine/nickel uptake ABC transporter, PepT family, permease protein [K02033]
* CLK_0043: glutathione transport system permease protein GsiD [K02034]
* CLK_0666: putative oligopeptide ABC transporter, permease protein [K02034]
* CLK_0801: peptide/opine/nickel uptake ABC transporter, PepT family, permease protein [K02034]
* CLK_1136: peptide/opine/nickel uptake ABC transporter, PepT family, permease protein [K02034]
* CLK_0042: dipeptide transport ATP-binding protein DppD [K02031]
* CLK_0802: peptide/opine/nickel uptake ABC transporter, PepT family, ATP-binding protein [K02031]
* CLK_1137: ABC transporter, ATP-binding protein [K02031, K02032]
* CLK_3129: putative sporulation protein/membrane protein insertase, OxaA family [K03217]
* secE (CLK_2938): preprotein translocase, SecE subunit [K03073]
* secG (CLK_3413): preprotein translocase, SecG subunit [K03075]
* secY (CLK_2904): preprotein translocase, SecY subunit [K03076]
* yajC (CLK_2460): preprotein translocase, YajC subunit [K03210]
* secA (CLK_3351): preprotein translocase, SecA subunit [K03070; EC 7.4.2.8]
* ftsY (CLK_1828): signal recognition particle-docking protein FtsY [K03110]
* ffh (CLK_1826): signal recognition particle protein [K03106; EC 3.6.5.4]
* spo0A (CLK_1262): sporulation transcription factor Spo0A [K07699]
* CLK_2020: putative phospholipase C [K01114; EC 3.1.4.3]
* CLK_1053: putative lantibiotic biosynthesis sensor histidine kinase [K20487; EC 2.7.13.3]
* CLK_1381: sensor histidine kinase [K20487; EC 2.7.13.3]
* CLK_1052: putative lantibiotic biosynthesis regulatory protein [K20488]
* CLK_1382: DNA-binding response regulator [K20488]
* CLK_1049: antibiotic ABC transporter, ATP-binding protein [K20490]
* CLK_1050: putative lantibiotic ABC transporter, permease protein [K20491]
* CLK_1051: putative lantibiotic ABC transporter, permease protein [K20492]

The pathway described above: Quorum sensing - Clostridium botulinum A3 Loch Maree
KEGG pathway cbl02024
Class: Cellular Processes > Cellular community - prokaryotes
